One subsystem of AGORA2 Bradyrhizobium japonicum USDA 124, a genome-scale metabolic model of Bradyrhizobium japonicum USDA 124, version 2.01: 28 reactions and 42 genes.

1. 1-Pyrroline-4-hydroxy-2-carboxylate aminohydrolase (decyclizing), EC 3.5.4.22
   1-Pyrroline-4-hydroxy-2-carboxylate + H2O + H+ <=> 2,5-Dioxopentanoate + Ammonium  (cytosol)
   Genes: B370_RS0105355

2. 5-deoxyadenosine nuclosidase
   5-Deoxyadenosine + H2O => 5-deoxyribose + Adenine  (cytosol)

3. Trans-aconitate methyltransferase, EC 2.1.1.144
   trans-Aconitate + S-Adenosyl-L-methionine => E-3-carboxy-2-pentenedioate 6-methyl ester + S-Adenosyl-L-homocysteine  (cytosol)
   Genes: B370_RS0131380

4. acetylornithine transaminase, EC 2.6.1.11
   N(2)-acetyl-L-ornithine + 2-Oxoglutarate <=> 2-acetamido-5-oxopentanoate + L-glutamate  (cytosol)
   Genes: 1038862.3.978_7.peg

5. glutamate 5-kinase, EC 2.7.2.11
   ATP + L-glutamate => ADP + L-Glutamate 5-phosphate  (cytosol)
   Genes: 1038862.3.5915.peg

6. Glutamate-5-semialdehyde dehydrogenase, reversible, EC 1.2.1.41
   L-Glutamate 5-phosphate + H+ + NADPH <=> L-Glutamate 5-semialdehyde + NADP+ + phosphate  (cytosol)
   Genes: 1038862.3.5918.peg

7. ornithine transacetylase, EC 2.3.1.35
   N(2)-acetyl-L-ornithine + L-glutamate <=> N-acetyl-L-glutamate(2-) + Ornithine  (cytosol)
   Genes: 1038862.3.3083_17.peg or 1038862.3.5111_17.peg or 1038862.3.5116_17.peg or 1038862.3.6488_17.peg

8. acetylglutamate kinase, EC 2.7.2.8
   N-acetyl-L-glutamate(2-) + ATP => N-acetyl-L-gamma-glutamyl phosphate(3-) + ADP  (cytosol)
   Genes: 1038862.3.5563_19_1.peg

9. ornithine cyclodeaminase, EC 4.3.1.12
   Ornithine => Ammonium + L-proline  (cytosol)
   Genes: 1038862.3.3525.peg or 1038862.3.6007.peg or 1038862.3.6008.peg

10. L-ProlineNADP+ 5-oxidoreductase, EC 1.5.1.2
   NADP+ + L-proline <=> 1-Pyrroline-5-carboxylate + 2 H+ + NADPH  (cytosol)
   Genes: B370_RS0140610

11. L-ProlineNAD+ 5-Oxidoreductase, EC 1.5.1.2, 1.5.99.8
   NAD+ + L-proline => 1-Pyrroline-5-carboxylate + 2 H+ + NADH  (cytosol)
   Genes: B370_RS0140610

12. Proline Dehydrogenase, EC 1.5.-.-, 1.5.99.8
   FAD + L-proline => 1-Pyrroline-5-carboxylate + FADH2 + H+  (cytosol)
   Genes: B370_RS0114865

13. ornithine transaminase, EC 2.6.1.13
   2-Oxoglutarate + Ornithine => L-Glutamate 5-semialdehyde + L-glutamate  (cytosol)
   Genes: B370_RS0139275

14. agmatinase, EC 3.5.3.11
   agmatinium(2+) + H2O => Putrescine + Urea  (cytosol)
   Genes: B370_RS0120940

15. urease, EC 3.5.1.5
   H2O + 2 H+ + Urea => CO2 + 2 Ammonium  (cytosol)
   Genes: (B370_RS0130150 and B370_RS0130140 and B370_RS0130135) or (B370_RS0130170 and B370_RS47775 and B370_RS0130165 and B370_RS0130130)

16. allophanate hydrolase, EC 3.5.1.54
   Allophanate + H2O + 3 H+ => 2 CO2 + 2 Ammonium  (cytosol)
   Genes: (B370_RS0111060 or B370_RS0118975) or ((B370_RS0106480 or B370_RS0109220) and (B370_RS0106475 or B370_RS0109225))

17. amidase, EC 3.5.1.4
   4-Guanidinobutanamide + H2O => 4-Guanidinobutanoate + Ammonium  (cytosol)
   Genes: B370_RS0113900 or B370_RS0118610

18. amidase, EC 3.5.1.4
   H2O + 2-Phenylacetamide => Ammonium + phenylacetate  (cytosol)
   Genes: B370_RS0113900 or B370_RS0118610

19. amidase, EC 3.5.1.4
   Acetamide + H2O => Acetate + Ammonium  (cytosol)
   Genes: B370_RS0113900 or B370_RS0118610

20. amidase, EC 3.5.1.4
   Acrylamide + H2O => acrylate + Ammonium  (cytosol)
   Genes: B370_RS0118610 or B370_RS0113900

21. Arginine deiminase, EC 3.5.3.6
   L-arginine + H2O => L-citrulline + Ammonium  (cytosol)
   Genes: B370_RS0109085

22. L-Erythro-4-Hydroxyglutamate:2-Oxoglutarate Aminotransferase, EC 2.6.1.1
   2-Oxoglutarate + erythro-4-hydroxy-L-glutamate(1-) => 4-hydroxy-2-oxoglutarate(2-) + L-glutamate  (cytosol)
   Genes: B370_RS0111620 or B370_RS0140355 or B370_RS0124445 or B370_RS0104870

23. 2-dehydro-3-deoxy-phosphogluconate aldolase, EC 4.1.2.14
   4-hydroxy-2-oxoglutarate(2-) <=> glyoxylate + Pyruvate  (cytosol)
   Genes: B370_RS0125325 and B370_RS0125325

24. 5-Methylthioadenosine Phosphorylase, EC 2.4.2.28
   5-Methylthioadenosine + phosphate => 5-Methylthio-5-deoxy-D-ribose 1-phosphate + Adenine  (cytosol)
   Genes: B370_RS0118540

25. 5-Methylthioribose-1-Phosphate Isomerase, EC 5.3.1.23
   5-Methylthio-5-deoxy-D-ribose 1-phosphate <=> 5-Methylthio-5-deoxy-D-ribulose 1-phosphate  (cytosol)
   Genes: B370_RS0118545

26. 5-Methylthio-5-Deoxy-D-Ribulose 1-Phosphate Dehydratase, EC 4.2.1.109
   5-Methylthio-5-deoxy-D-ribulose 1-phosphate => 2,3-diketo-5-methylthio-1-phosphopentane + H2O  (cytosol)
   Genes: B370_RS0103405

27. 5-methylthioribose kinase, EC 2.7.1.100
   5-Methylthio-D-ribose + ATP => 5-Methylthio-5-deoxy-D-ribose 1-phosphate + ADP + H+  (cytosol)
   Genes: B370_RS0108080

28. Proline dehydrogenase (trans-4-Hydroxy-L-proline), EC 1.5.99.8
   trans-4-hydroxy-L-proline + FAD <=> L-1-Pyrroline-3-hydroxy-5-carboxylate + FADH2 + H+  (cytosol)
   Genes: B370_RS0114865

Genes: B370_RS0105355, 1038862.3.5563_19_1.peg, B370_RS0131380, 1038862.3.978_7.peg, B370_RS0120940, B370_RS0111060, B370_RS0118975, B370_RS0106480, B370_RS0109220, B370_RS0106475, B370_RS0109225, B370_RS0113900, B370_RS0118610, B370_RS0109085, B370_RS0125325, B370_RS0111620, B370_RS0140355, B370_RS0124445, B370_RS0104870, 1038862.3.5918.peg, 1038862.3.5915.peg, B370_RS0103405, B370_RS0118540, B370_RS0118545, B370_RS0108080, 1038862.3.3525.peg, 1038862.3.6007.peg, 1038862.3.6008.peg, B370_RS0139275, 1038862.3.3083_17.peg, 1038862.3.5111_17.peg, 1038862.3.5116_17.peg, 1038862.3.6488_17.peg, B370_RS0140610, B370_RS0114865, B370_RS0130150, B370_RS0130140, B370_RS0130135, B370_RS0130170, B370_RS47775, B370_RS0130165, B370_RS0130130

Subsystem: Arginine and proline metabolism